# Sulfur cycle - Leptospira noguchii
KEGG pathway lno01320
Organism: Leptospira noguchii (Prokaryotes > Bacteria > Spirochaetota > Leptospira)
The steps and any description are KEGG's general ones. This genome's genes are matched to them by orthology.
Class: Pathway map

[Assimilatory sulfate reduction, sulfate => H2S (module M00176, partly present)]
1) Sulfate => Adenylyl sulfate. ATP + Sulfate <=> Diphosphate + Adenylyl sulfate (R00529, EC 2.7.7.4). Catalysed by sulfate adenylyltransferase subunit 1: MAL08_17110; sulfate adenylyltransferase subunit 2: cysD (MAL08_17115).
2) Adenylyl sulfate => 3'-Phosphoadenylyl sulfate. Reaction R00509. No gene is listed for this step.
3) 3'-Phosphoadenylyl sulfate => Sulfite. Thioredoxin + 3'-Phosphoadenylyl sulfate <=> Thioredoxin disulfide + Sulfite + Adenosine 3',5'-bisphosphate (R02021, EC 1.8.4.8). Catalysed by phosphoadenosine phosphosulfate reductase: MAL08_17120.
4) Sulfite => Hydrogen sulfide. Hydrogen sulfide + 6 Oxidized ferredoxin + 3 H2O <=> Sulfite + 6 Reduced ferredoxin + 6 H+ (R00859, EC 1.8.7.1). Catalysed by sulfite reductase (ferredoxin): MAL08_17095.

[Further reactions]
- Hydrogen sulfide => L-Cysteine. O-Acetyl-L-serine + Hydrogen sulfide <=> L-Cysteine + Acetate (R00897, EC 2.5.1.47). Catalysed by cysteine synthase: MAL08_09740, cysK (MAL08_10765).

[Modules complete in this genome]
- Cysteine biosynthesis, serine => cysteine (M00021)
